One carbon pool by folate in Bacteroides ihuae
Subsystem of 1852362.3 (emmamglass/ProbioticsAndWomensHealth), a genome-scale metabolic model of Bacteroides ihuae. It holds 15 reactions and 12 genes.
The model file names no subsystems; reactions are grouped by the subsystem or pathway that their identifiers have in BiGG, VMH, KEGG or MetaCyc, so a group may be only a fragment of its pathway.
The model names genes by KEGG entries, such as bfr:BF1303. These are probably homologs, not this organism's own genes.

1. RXN-6321, EC 2.1.2.10
   5-Formyltetrahydrofolate + H+ → H2O + 5-10-Methenyltetrahydrofolate  (cytosol)
   Genes: bfr:BF1303

2. Methenyltetrahydrofolate Cyclohydrolase, EC 3.5.4.9
   10-Formyltetrahydrofolate + H+ ⇌ 5-10-Methenyltetrahydrofolate + H2O  (cytosol)
   Genes: bcae:A4V03_12085

3. Methylenetetrahydrofolate Dehydrogenase (Nadp+), EC 1.5.1.5
   NADPH + 5-10-Methenyltetrahydrofolate ⇌ 5-10-Methylenetetrahydrofolate + NADP  (cytosol)
   Genes: bcae:A4V03_12085

4. 5-Methyltetrahydrofolate:Nad+ Oxidoreductase, EC 1.5.1.20
   NADH + H+ + 5-10-Methylenetetrahydrofolate ⇌ NAD + 5-Methyltetrahydrofolate  (cytosol)
   Genes: bhl:Bache_1154

5. 5,10-methylenetetrahydrofolate reductase (FADH)-(NADP), EC 1.5.1.20
   NADPH + H+ + 5-10-Methylenetetrahydrofolate ⇌ NADP + 5-Methyltetrahydrofolate  (cytosol)
   Genes: bhl:Bache_1154

6. N2-Formyl-N1-(5-phospho-D-ribosyl)glycinamide formyltransferase, EC 2.1.2.2
   2 H+ + Tetrahydrofolate + N-Formyl-GAR ⇌ GAR + H2O + 5-10-Methenyltetrahydrofolate  (cytosol)
   Genes: bcae:A4V03_09215 or boa:Bovatus_03492

7. 5-Formyltetrahydrofolate Cyclo-Ligase, EC 6.3.3.2
   ATP + 5-Formyltetrahydrofolate → ADP + Phosphate + 5-10-Methenyltetrahydrofolate  (cytosol)
   Genes: bfs:BF9343_0842

8. 10-Formyltetrahydrofolate:L-methionyl-tRNA N-formyltransferase, EC 2.1.2.9
   L-Methionyl-tRNA + 10-Formyltetrahydrofolate ⇌ Tetrahydrofolate + N-Formylmethionyl-tRNA + H+  (cytosol)
   Genes: bis:DXK01_000760 or chih:GWR21_00525 or srb:P148_SR1C001G0826 or exm:U719_10860

9. 5,6,7,8-Tetrahydrofolate:Nadp+ Oxidoreductase, EC 1.5.1.3
   Folate + 2 NADPH + 2 H+ ⇌ 2 NADP + Tetrahydrofolate  (cytosol)
   Genes: bfr:BF3735

10. 5,6,7,8-tetrahydrofolate:NADP+ oxidoreductase, EC 1.5.1.3
   NADP + Tetrahydrofolate ⇌ NADPH + H+ + Dihydrofolate  (cytosol)
   Genes: bfr:BF3735

11. Dihydrofolate:NAD+ oxidoreductase, EC 1.5.1.3
   NAD + Dihydrofolate ⇌ NADH + H+ + Folate  (cytosol)
   Genes: bfr:BF3735

12. 5,6,7,8-Tetrahydrofolate:NAD+ oxidoreductase, EC 1.5.1.3
   2 NAD + Tetrahydrofolate ⇌ 2 NADH + 2 H+ + Folate  (cytosol)
   Genes: bfr:BF3735

13. Dihydrofolate:NADP+ oxidoreductase, EC 1.5.1.3
   NADP + Dihydrofolate ⇌ NADPH + H+ + Folate  (cytosol)
   Genes: bfr:BF3735

14. 5,6,7,8-Tetrahydrofolate:NAD+ oxidoreductase, EC 1.5.1.3
   NADH + H+ + Dihydrofolate ⇌ NAD + Tetrahydrofolate  (cytosol)
   Genes: bfr:BF3735

15. Formate--Tetrahydrofolate Ligase, EC 6.3.4.3
   ATP + Formate + Tetrahydrofolate ⇌ ADP + Phosphate + 10-Formyltetrahydrofolate  (cytosol)
   Genes: bfr:BF2202

Genes: bcae:A4V03_12085, bis:DXK01_000760, chih:GWR21_00525, srb:P148_SR1C001G0826, exm:U719_10860, bcae:A4V03_09215, boa:Bovatus_03492, bfr:BF1303, bfr:BF3735, bhl:Bache_1154, bfs:BF9343_0842, bfr:BF2202